One subsystem of KBase model GCF_900116045.1, a genome-scale metabolic model of Desulfovibrio piger: 12 reactions and 16 genes.
The model file names no subsystems; reactions are grouped by the subsystem or pathway that their identifiers have in BiGG, VMH, KEGG or MetaCyc, so a group may be only a fragment of its pathway.

1. L-Aspartic acid:oxygen oxidoreductase (deaminating), EC 1.4.3.16, 1.4.3.2
   H2O + O2 + L-Aspartate → NH3 + H2O2 + Oxaloacetate  (cytosol)
   Genes: DESPIGER_RS00480 and DESPIGER_RS01410

2. L-Aspartate:2-oxoglutarate aminotransferase, EC 2.6.1.1
   2-Oxoglutarate + L-Aspartate ⇌ L-Glutamate + Oxaloacetate  (cytosol)
   Genes: DESPIGER_RS08210 and DESPIGER_RS06400 and DESPIGER_RS08825

3. L-glutamine:D-fructose-6-phosphate isomerase (deaminating), EC 2.6.1.16
   L-Glutamine + D-fructose-6-phosphate ⇌ L-Glutamate + D-Glucosamine phosphate  (cytosol)
   Genes: DESPIGER_RS08885

4. L-Glutamate:ammonia ligase (ADP-forming), EC 6.3.1.2
   ATP + NH3 + L-Glutamate → ADP + Phosphate + L-Glutamine + H+  (cytosol)
   Genes: DESPIGER_RS02475 and DESPIGER_RS01785

5. L-aspartate:L-glutamine amido-ligase (AMP-forming), EC 6.3.5.4
   H2O + ATP + L-Aspartate + L-Glutamine → PPi + AMP + L-Glutamate + 2 H+ + L-Asparagine  (cytosol)
   Genes: DESPIGER_RS10265

6. L-Glutamate:NADP+ oxidoreductase (deaminating), EC 1.4.1.3, 1.4.1.4
   H2O + NADP + L-Glutamate ⇌ NADPH + NH3 + 2-Oxoglutarate + H+  (cytosol)
   Genes: DESPIGER_RS02560

7. L-Glutamate:NADP+ oxidoreductase (transaminating), EC 1.4.1.13
   NADP + 2 L-Glutamate ⇌ NADPH + 2-Oxoglutarate + L-Glutamine + H+  (cytosol)
   Genes: DESPIGER_RS01780

8. L-Glutamine amidohydrolase, EC 3.5.1.2, 3.5.1.38, 6.3.5.4
   H2O + L-Glutamine → NH3 + L-Glutamate  (cytosol)
   Genes: DESPIGER_RS05930

9. L-Asparagine amidohydrolase, EC 3.5.1.1, 3.5.1.38
   H2O + L-Asparagine → NH3 + L-Aspartate  (cytosol)
   Genes: DESPIGER_RS04800

10. L-Citrulline:L-aspartate ligase (AMP-forming), EC 6.3.4.5
   ATP + L-Aspartate + Citrulline ⇌ PPi + AMP + 2 H+ + L-Argininosuccinate  (cytosol)
   Genes: DESPIGER_RS04985

11. 2-(Nomega-L-arginino)succinate arginine-lyase (fumarate-forming), EC 4.3.2.1
   L-Argininosuccinate ⇌ L-Arginine + Fumarate  (cytosol)
   Genes: DESPIGER_RS04990

12. L-Aspartate ammonia-lyase, EC 3.5.1.38, 4.3.1.1
   L-Aspartate ⇌ NH3 + Fumarate  (cytosol)
   Genes: DESPIGER_RS03235

Subsystem: Alanine, aspartate and glutamate metabolism